One subsystem of AGORA2 Rothia mucilaginosa NUM Rm6536, a genome-scale metabolic model of Rothia mucilaginosa NUM Rm6536, version 2.01: 120 reactions and 72 genes.

1. meso-2,6-Diaminoheptanedioate transport via proton symport, reversible
   meso-2,6-Diaminoheptanedioate [extracellular space] + H+ [extracellular space] <=> meso-2,6-Diaminoheptanedioate [cytosol] + H+ [cytosol]

2. N-Acetyl-D-glucosamine transport via PEP:Pyr PTS, EC 2.7.1.69
   N-acetyl-D-glucosamine [extracellular space] + Phosphoenolpyruvate [cytosol] => N-acetyl-D-glucosamine 6-phosphate(2-) [cytosol] + Pyruvate [cytosol]
   Genes: unknown genes and Rothia_mucilaginosa_NUM_Rm6536__.RAST.CDS.978 and unknown gene

3. R acetoin diffusion
   (R)-Acetoin [extracellular space] <=> (R)-Acetoin [cytosol]

4. acetate transporter
   Acetate [extracellular space] <=> Acetate [cytosol]

5. Adenosylcobalamin transport via ABC system
   Adenosylcobalamin [extracellular space] + ATP [cytosol] + H2O [cytosol] => Adenosylcobalamin [cytosol] + ADP [cytosol] + H+ [cytosol] + phosphate [cytosol]
   Genes: unknown gene and Rothia_mucilaginosa_NUM_Rm6536__.RAST.CDS.1791 and unknown gene

6. L-alanyl-L-aspartate transport via ABC system
   L-alanyl-L-aspartate [extracellular space] + ATP [cytosol] + H2O [cytosol] => ADP [cytosol] + L-alanyl-L-aspartate [cytosol] + H+ [cytosol] + phosphate [cytosol]
   Genes: Rothia_mucilaginosa_NUM_Rm6536__.RAST.CDS.581 or Rothia_mucilaginosa_NUM_Rm6536__.RAST.CDS.580 or Rothia_mucilaginosa_NUM_Rm6536__.RAST.CDS.579

7. L-alanyl-L-glutamine transport via ABC system
   L-alanyl-L-glutamine [extracellular space] + ATP [cytosol] + H2O [cytosol] => ADP [cytosol] + L-alanyl-L-glutamine [cytosol] + H+ [cytosol] + phosphate [cytosol]
   Genes: Rothia_mucilaginosa_NUM_Rm6536__.RAST.CDS.581 or Rothia_mucilaginosa_NUM_Rm6536__.RAST.CDS.580 or Rothia_mucilaginosa_NUM_Rm6536__.RAST.CDS.579

8. L-alanyl-L-glutamate transport via ABC system
   L-alanyl-L-glutamate [extracellular space] + ATP [cytosol] + H2O [cytosol] => ADP [cytosol] + L-alanyl-L-glutamate [cytosol] + H+ [cytosol] + phosphate [cytosol]
   Genes: Rothia_mucilaginosa_NUM_Rm6536__.RAST.CDS.581 or Rothia_mucilaginosa_NUM_Rm6536__.RAST.CDS.580 or Rothia_mucilaginosa_NUM_Rm6536__.RAST.CDS.579

9. L-alanylglycine transport via ABC system
   L-alanylglycine [extracellular space] + ATP [cytosol] + H2O [cytosol] => ADP [cytosol] + L-alanylglycine [cytosol] + H+ [cytosol] + phosphate [cytosol]
   Genes: Rothia_mucilaginosa_NUM_Rm6536__.RAST.CDS.581 or Rothia_mucilaginosa_NUM_Rm6536__.RAST.CDS.580 or Rothia_mucilaginosa_NUM_Rm6536__.RAST.CDS.579

10. L-alanyl-L-histidine transport via ABC system
   L-alanyl-L-histidine [extracellular space] + ATP [cytosol] + H2O [cytosol] => ADP [cytosol] + L-alanyl-L-histidine [cytosol] + H+ [cytosol] + phosphate [cytosol]
   Genes: Rothia_mucilaginosa_NUM_Rm6536__.RAST.CDS.581 or Rothia_mucilaginosa_NUM_Rm6536__.RAST.CDS.580 or Rothia_mucilaginosa_NUM_Rm6536__.RAST.CDS.579

11. L-alanyl-L-leucine transport via ABC system
   L-alanyl-L-leucine [extracellular space] + ATP [cytosol] + H2O [cytosol] => ADP [cytosol] + L-alanyl-L-leucine [cytosol] + H+ [cytosol] + phosphate [cytosol]
   Genes: Rothia_mucilaginosa_NUM_Rm6536__.RAST.CDS.581 or Rothia_mucilaginosa_NUM_Rm6536__.RAST.CDS.580 or Rothia_mucilaginosa_NUM_Rm6536__.RAST.CDS.579

12. L-alanyl-L-threonine transport via ABC system
   L-alanyl-L-threonine [extracellular space] + ATP [cytosol] + H2O [cytosol] => ADP [cytosol] + L-alanyl-L-threonine [cytosol] + H+ [cytosol] + phosphate [cytosol]
   Genes: Rothia_mucilaginosa_NUM_Rm6536__.RAST.CDS.581 or Rothia_mucilaginosa_NUM_Rm6536__.RAST.CDS.580 or Rothia_mucilaginosa_NUM_Rm6536__.RAST.CDS.579

13. arbutin transport via PEP:Pyr PTS
   Arbutin [extracellular space] + Phosphoenolpyruvate [cytosol] => Arbutin 6-phosphate [cytosol] + Pyruvate [cytosol]
   Genes: unknown genes and Rothia_mucilaginosa_NUM_Rm6536__.RAST.CDS.978

14. L-asparagine reversible transport via proton symport
   L-asparagine [extracellular space] + H+ [extracellular space] <=> L-asparagine [cytosol] + H+ [cytosol]

15. L-aspartate transport via ABC system, EC 3.6.3.21
   L-aspartate [extracellular space] + ATP [cytosol] + H2O [cytosol] => ADP [cytosol] + L-aspartate [cytosol] + H+ [cytosol] + phosphate [cytosol]
   Genes: unknown genes and Rothia_mucilaginosa_NUM_Rm6536__.RAST.CDS.1106

16. Biotin transport via ABC system
   ATP [cytosol] + Biotin [extracellular space] + H2O [cytosol] => ADP [cytosol] + Biotin [cytosol] + H+ [cytosol] + phosphate [cytosol]
   Genes: Rothia_mucilaginosa_NUM_Rm6536__.RAST.CDS.1736

17. butanesulfonate transport via ABC system
   ATP [cytosol] + butanesulfonate [extracellular space] + H2O [cytosol] => ADP [cytosol] + butanesulfonate [cytosol] + H+ [cytosol] + phosphate [cytosol]
   Genes: Rothia_mucilaginosa_NUM_Rm6536__.RAST.CDS.608 and Rothia_mucilaginosa_NUM_Rm6536__.RAST.CDS.610 and Rothia_mucilaginosa_NUM_Rm6536__.RAST.CDS.609

18. Calcium transport via proton antiport, irreversible
   calcium(2+) [extracellular space] + H+ [cytosol] => calcium(2+) [cytosol] + H+ [extracellular space]

19. Cob(1)alamin transport via ABC system, EC 3.6.3.33
   ATP [cytosol] + Cob(I)alamin [extracellular space] + H2O [cytosol] => ADP [cytosol] + Cob(I)alamin [cytosol] + H+ [cytosol] + phosphate [cytosol]
   Genes: unknown genes and Rothia_mucilaginosa_NUM_Rm6536__.RAST.CDS.1791

20. Cob(II)alamin transport via ABC system
   ATP [cytosol] + Cob(II)alamin [extracellular space] + H2O [cytosol] => ADP [cytosol] + Cob(II)alamin [cytosol] + H+ [cytosol] + phosphate [cytosol]
   Genes: Rothia_mucilaginosa_NUM_Rm6536__.RAST.CDS.1791 and unknown genes

21. cadmium transport out via ABC system, EC 3.6.3.3, 3.6.3.46
   ATP [cytosol] + Cadmium [cytosol] + H2O [cytosol] => ADP [cytosol] + Cadmium [extracellular space] + H+ [cytosol] + phosphate [cytosol]
   Genes: Rothia_mucilaginosa_NUM_Rm6536__.RAST.CDS.851

22. cadmium transport out via antiport, reversible
   Cadmium [cytosol] + H+ [extracellular space] + potassium [extracellular space] <=> Cadmium [extracellular space] + H+ [cytosol] + potassium [cytosol]
   Genes: Rothia_mucilaginosa_NUM_Rm6536__.RAST.CDS.1574

23. potassium transport via uniport reversible (facilitated diffusion)
   potassium [extracellular space] <=> potassium [cytosol]

24. potassium proton antiporter irreversible
   H+ [extracellular space] + potassium [cytosol] => H+ [cytosol] + potassium [extracellular space]
   Genes: Rothia_mucilaginosa_NUM_Rm6536__.RAST.CDS.1087 or (Rothia_mucilaginosa_NUM_Rm6536__.RAST.CDS.97 or Rothia_mucilaginosa_NUM_Rm6536__.RAST.CDS.98 or Rothia_mucilaginosa_NUM_Rm6536__.RAST.CDS.1086)

25. Zinc transport out via antiport
   H+ [extracellular space] + potassium [extracellular space] + Zinc [cytosol] <=> H+ [cytosol] + potassium [cytosol] + Zinc [extracellular space]
   Genes: Rothia_mucilaginosa_NUM_Rm6536__.RAST.CDS.1574

26. zinc transport via ABC system, EC 3.6.3.5
   ATP [cytosol] + H2O [cytosol] + Zinc [extracellular space] => ADP [cytosol] + H+ [cytosol] + phosphate [cytosol] + Zinc [cytosol]
   Genes: (Rothia_mucilaginosa_NUM_Rm6536__.RAST.CDS.1409 or Rothia_mucilaginosa_NUM_Rm6536__.RAST.CDS.708) and (Rothia_mucilaginosa_NUM_Rm6536__.RAST.CDS.710 or Rothia_mucilaginosa_NUM_Rm6536__.RAST.CDS.1410) and Rothia_mucilaginosa_NUM_Rm6536__.RAST.CDS.1411

27. L-cysteinylglycine transport via ABC system
   ATP [cytosol] + L-cysteinylglycine [extracellular space] + H2O [cytosol] => ADP [cytosol] + L-cysteinylglycine [cytosol] + H+ [cytosol] + phosphate [cytosol]
   Genes: Rothia_mucilaginosa_NUM_Rm6536__.RAST.CDS.581 or Rothia_mucilaginosa_NUM_Rm6536__.RAST.CDS.580 or Rothia_mucilaginosa_NUM_Rm6536__.RAST.CDS.579

28. CO2 Transporter via Diffusion
   CO2 [extracellular space] <=> CO2 [cytosol]

29. cobalt transport in/out via permease (no H+)
   Co2+ [cytosol] <=> Co2+ [extracellular space]
   Genes: Rothia_mucilaginosa_NUM_Rm6536__.RAST.CDS.641

30. D-Alanine Transport via Proton Symport
   D-alanine [extracellular space] + H+ [extracellular space] <=> D-alanine [cytosol] + H+ [cytosol]
   Genes: (Rothia_mucilaginosa_NUM_Rm6536__.RAST.CDS.467 or Rothia_mucilaginosa_NUM_Rm6536__.RAST.CDS.468) or (unknown gene and (Rothia_mucilaginosa_NUM_Rm6536__.RAST.CDS.468 or Rothia_mucilaginosa_NUM_Rm6536__.RAST.CDS.467))

31. Dextrin uptake via ABC transporter
   ATP [cytosol] + Dextrin [extracellular space] + H2O [cytosol] => ADP [cytosol] + Dextrin [cytosol] + H+ [cytosol] + phosphate [cytosol]

32. d_Serine transport via proton symport
   H+ [extracellular space] + D-serine [extracellular space] <=> H+ [cytosol] + D-serine [cytosol]
   Genes: Rothia_mucilaginosa_NUM_Rm6536__.RAST.CDS.468 or Rothia_mucilaginosa_NUM_Rm6536__.RAST.CDS.467

33. ethanesulfonate transport via ABC system
   ATP [cytosol] + ethanesulfonate [extracellular space] + H2O [cytosol] => ADP [cytosol] + ethanesulfonate [cytosol] + H+ [cytosol] + phosphate [cytosol]
   Genes: Rothia_mucilaginosa_NUM_Rm6536__.RAST.CDS.610 and Rothia_mucilaginosa_NUM_Rm6536__.RAST.CDS.609 and Rothia_mucilaginosa_NUM_Rm6536__.RAST.CDS.608

34. iron (II) transport via ABC system
   ATP [cytosol] + Fe2+ [extracellular space] + H2O [cytosol] => ADP [cytosol] + Fe2+ [cytosol] + H+ [cytosol] + phosphate [cytosol]

35. iron (III) transport via ABC system, EC 3.6.3.30
   ATP [cytosol] + Fe3+ [extracellular space] + H2O [cytosol] => ADP [cytosol] + Fe3+ [cytosol] + H+ [cytosol] + phosphate [cytosol]

36. iron III transport
   Fe3+ [extracellular space] => Fe3+ [cytosol]
   Genes: Rothia_mucilaginosa_NUM_Rm6536__.RAST.CDS.250 and Rothia_mucilaginosa_NUM_Rm6536__.RAST.CDS.251

37. Folate Transport via Proton Symport
   Folate [extracellular space] + H+ [extracellular space] <=> Folate [cytosol] + H+ [cytosol]

38. D-fructose transport via PEP:Pyr PTS
   D-Fructose [extracellular space] + Phosphoenolpyruvate [cytosol] => D-Fructose 1-phosphate [cytosol] + Pyruvate [cytosol]
   Genes: Rothia_mucilaginosa_NUM_Rm6536__.RAST.CDS.977 and Rothia_mucilaginosa_NUM_Rm6536__.RAST.CDS.977 and unknown gene and Rothia_mucilaginosa_NUM_Rm6536__.RAST.CDS.977 and Rothia_mucilaginosa_NUM_Rm6536__.RAST.CDS.978

39. Galactitol transport via PEP:Pyr PTS
   galactitol [extracellular space] + Phosphoenolpyruvate [cytosol] => Galactitol 1-phosphate [cytosol] + Pyruvate [cytosol]
   Genes: unknown genes and Rothia_mucilaginosa_NUM_Rm6536__.RAST.CDS.978 and unknown gene

40. D-glucosamine transport via PEP:Pyr PTS
   D-Glucosamine [extracellular space] + Phosphoenolpyruvate [cytosol] => D-Glucosamine 6-phosphate [cytosol] + Pyruvate [cytosol]
   Genes: unknown gene and Rothia_mucilaginosa_NUM_Rm6536__.RAST.CDS.978

41. D-glucose transport via ABC system, EC 3.6.3.17
   ATP [cytosol] + D-glucose [extracellular space] + H2O [cytosol] => ADP [cytosol] + D-glucose [cytosol] + H+ [cytosol] + phosphate [cytosol]

42. D-glucose transport via PEP:Pyr PTS
   D-glucose [extracellular space] + Phosphoenolpyruvate [cytosol] => D-Glucose 6-phosphate [cytosol] + Pyruvate [cytosol]
   Genes: (unknown gene and Rothia_mucilaginosa_NUM_Rm6536__.RAST.CDS.841 and unknown genes and Rothia_mucilaginosa_NUM_Rm6536__.RAST.CDS.978 and Rothia_mucilaginosa_NUM_Rm6536__.RAST.CDS.841 and unknown genes or (Rothia_mucilaginosa_NUM_Rm6536__.RAST.CDS.1252 and Rothia_mucilaginosa_NUM_Rm6536__.RAST.CDS.1252)

43. L-glutamate transport via ABC system, EC 3.6.3.21
   ATP [cytosol] + L-glutamate [extracellular space] + H2O [cytosol] => ADP [cytosol] + L-glutamate [cytosol] + H+ [cytosol] + phosphate [cytosol]
   Genes: unknown gene and Rothia_mucilaginosa_NUM_Rm6536__.RAST.CDS.1106 and unknown genes

44. L-glutamate transport via proton symport, reversible
   L-glutamate [extracellular space] + H+ [extracellular space] <=> L-glutamate [cytosol] + H+ [cytosol]
   Genes: Rothia_mucilaginosa_NUM_Rm6536__.RAST.CDS.353 or Rothia_mucilaginosa_NUM_Rm6536__.RAST.CDS.10

45. Glycyl-L-asparagine transport via ABC system
   ATP [cytosol] + Glycyl-L-asparagine [extracellular space] + H2O [cytosol] => ADP [cytosol] + Glycyl-L-asparagine [cytosol] + H+ [cytosol] + phosphate [cytosol]
   Genes: Rothia_mucilaginosa_NUM_Rm6536__.RAST.CDS.581 or Rothia_mucilaginosa_NUM_Rm6536__.RAST.CDS.580 or Rothia_mucilaginosa_NUM_Rm6536__.RAST.CDS.579

46. Glycyl-L-aspartate transport via ABC system
   ATP [cytosol] + Glycyl-L-aspartate [extracellular space] + H2O [cytosol] => ADP [cytosol] + Glycyl-L-aspartate [cytosol] + H+ [cytosol] + phosphate [cytosol]
   Genes: Rothia_mucilaginosa_NUM_Rm6536__.RAST.CDS.581 or Rothia_mucilaginosa_NUM_Rm6536__.RAST.CDS.580 or Rothia_mucilaginosa_NUM_Rm6536__.RAST.CDS.579

47. Glycine betaine transport via ABC system
   ATP [cytosol] + glycine betaine [extracellular space] + H2O [cytosol] => ADP [cytosol] + glycine betaine [cytosol] + H+ [cytosol] + phosphate [cytosol]
   Genes: Rothia_mucilaginosa_NUM_Rm6536__.RAST.CDS.595 or (Rothia_mucilaginosa_NUM_Rm6536__.RAST.CDS.1264 or Rothia_mucilaginosa_NUM_Rm6536__.RAST.CDS.592) or Rothia_mucilaginosa_NUM_Rm6536__.RAST.CDS.593

48. sn-Glycerol 3-phosphate transport via ABC system, EC 3.6.3.20
   ATP [cytosol] + Glycerol 3-phosphate [extracellular space] + H2O [cytosol] => ADP [cytosol] + Glycerol 3-phosphate [cytosol] + H+ [cytosol] + phosphate [cytosol]
   Genes: Rothia_mucilaginosa_NUM_Rm6536__.RAST.CDS.1028 or Rothia_mucilaginosa_NUM_Rm6536__.RAST.CDS.646

49. glycerol-3-phosphate transport in via proton symport
   Glycerol 3-phosphate [extracellular space] + H+ [extracellular space] <=> Glycerol 3-phosphate [cytosol] + H+ [cytosol]
   Genes: Rothia_mucilaginosa_NUM_Rm6536__.RAST.CDS.677

50. Gly-Cys ABC transporter
   ATP [cytosol] + Gly-Cys [extracellular space] + H2O [cytosol] => ADP [cytosol] + Gly-Cys [cytosol] + H+ [cytosol] + phosphate [cytosol]
   Genes: Rothia_mucilaginosa_NUM_Rm6536__.RAST.CDS.581 or Rothia_mucilaginosa_NUM_Rm6536__.RAST.CDS.580 or Rothia_mucilaginosa_NUM_Rm6536__.RAST.CDS.579

51. Glycerol Transport via Channel
   Glycerol [cytosol] <=> Glycerol [extracellular space]
   Genes: Rothia_mucilaginosa_NUM_Rm6536__.RAST.CDS.805 or Rothia_mucilaginosa_NUM_Rm6536__.RAST.CDS.216

52. Glycyl-L-glutamine transport via ABC system
   ATP [cytosol] + Glycyl-L-glutamine [extracellular space] + H2O [cytosol] => ADP [cytosol] + Glycyl-L-glutamine [cytosol] + H+ [cytosol] + phosphate [cytosol]
   Genes: Rothia_mucilaginosa_NUM_Rm6536__.RAST.CDS.581 or Rothia_mucilaginosa_NUM_Rm6536__.RAST.CDS.580 or Rothia_mucilaginosa_NUM_Rm6536__.RAST.CDS.579

53. Glycyl-L-glutamate transport via ABC system
   ATP [cytosol] + Glycyl-L-glutamate [extracellular space] + H2O [cytosol] => ADP [cytosol] + Glycyl-L-glutamate [cytosol] + H+ [cytosol] + phosphate [cytosol]
   Genes: Rothia_mucilaginosa_NUM_Rm6536__.RAST.CDS.581 or Rothia_mucilaginosa_NUM_Rm6536__.RAST.CDS.580 or Rothia_mucilaginosa_NUM_Rm6536__.RAST.CDS.579

54. Transport of Glycylleucine by the Apical Pept1 Amino Acid Transporters
   Glycylleucine [extracellular space] + H+ [extracellular space] => Glycylleucine [cytosol] + H+ [cytosol]
   Genes: Rothia_mucilaginosa_NUM_Rm6536__.RAST.CDS.581 or Rothia_mucilaginosa_NUM_Rm6536__.RAST.CDS.580 or Rothia_mucilaginosa_NUM_Rm6536__.RAST.CDS.579

55. Glycyl-L-methionine transport via ABC system
   ATP [cytosol] + Glycyl-L-methionine [extracellular space] + H2O [cytosol] => ADP [cytosol] + Glycyl-L-methionine [cytosol] + H+ [cytosol] + phosphate [cytosol]
   Genes: Rothia_mucilaginosa_NUM_Rm6536__.RAST.CDS.581 or Rothia_mucilaginosa_NUM_Rm6536__.RAST.CDS.580 or Rothia_mucilaginosa_NUM_Rm6536__.RAST.CDS.579

56. Glycyl-L-phenylalanine transport via ABC system
   ATP [cytosol] + Glycylphenylalanine [extracellular space] + H2O [cytosol] => ADP [cytosol] + Glycylphenylalanine [cytosol] + H+ [cytosol] + phosphate [cytosol]
   Genes: Rothia_mucilaginosa_NUM_Rm6536__.RAST.CDS.581 or Rothia_mucilaginosa_NUM_Rm6536__.RAST.CDS.580 or Rothia_mucilaginosa_NUM_Rm6536__.RAST.CDS.579

57. Glycyl-L-proline transport via ABC system
   ATP [cytosol] + Glycylproline [extracellular space] + H2O [cytosol] => ADP [cytosol] + Glycylproline [cytosol] + H+ [cytosol] + phosphate [cytosol]
   Genes: Rothia_mucilaginosa_NUM_Rm6536__.RAST.CDS.581 or Rothia_mucilaginosa_NUM_Rm6536__.RAST.CDS.580 or Rothia_mucilaginosa_NUM_Rm6536__.RAST.CDS.579

58. Glycyl-L-tyrosine transport via ABC system
   ATP [cytosol] + Glycyl-L-tyrosine [extracellular space] + H2O [cytosol] => ADP [cytosol] + Glycyl-L-tyrosine [cytosol] + H+ [cytosol] + phosphate [cytosol]
   Genes: Rothia_mucilaginosa_NUM_Rm6536__.RAST.CDS.581 or Rothia_mucilaginosa_NUM_Rm6536__.RAST.CDS.580 or Rothia_mucilaginosa_NUM_Rm6536__.RAST.CDS.579

59. Glycine Reversible Transport via Proton Symport
   Glycine [extracellular space] + H+ [extracellular space] <=> Glycine [cytosol] + H+ [cytosol]
   Genes: Rothia_mucilaginosa_NUM_Rm6536__.RAST.CDS.468 or Rothia_mucilaginosa_NUM_Rm6536__.RAST.CDS.467

60. H2O Transport via Diffusion
   H2O [extracellular space] <=> H2O [cytosol]

61. Heme transport via ABC system, EC 3.6.3.41
   ATP [cytosol] + H2O [cytosol] + Protoheme [extracellular space] => ADP [cytosol] + H+ [cytosol] + Protoheme [cytosol] + phosphate [cytosol]

62. hexanesulfonate transport via ABC system
   ATP [cytosol] + H2O [cytosol] + hexanesulfonate [extracellular space] => ADP [cytosol] + H+ [cytosol] + hexanesulfonate [cytosol] + phosphate [cytosol]
   Genes: Rothia_mucilaginosa_NUM_Rm6536__.RAST.CDS.610 and Rothia_mucilaginosa_NUM_Rm6536__.RAST.CDS.609 and Rothia_mucilaginosa_NUM_Rm6536__.RAST.CDS.608

63. Mercury (Hg+2) ABC transporter
   ATP [cytosol] + H2O [cytosol] + Hg2+ [cytosol] => ADP [cytosol] + H+ [cytosol] + Hg2+ [extracellular space] + phosphate [cytosol]
   Genes: Rothia_mucilaginosa_NUM_Rm6536__.RAST.CDS.851

64. L-histidine reversible transport via proton symport
   H+ [extracellular space] + L-histidine [extracellular space] <=> H+ [cytosol] + L-histidine [cytosol]

65. Hypoxanthine Transport
   Hypoxanthine [extracellular space] <=> Hypoxanthine [cytosol]
   Genes: Rothia_mucilaginosa_NUM_Rm6536__.RAST.CDS.602 or Rothia_mucilaginosa_NUM_Rm6536__.RAST.CDS.603

66. Transport of Inositol via Proton Symport, EC 2.6.1.42
   H+ [extracellular space] + myo-inositol [extracellular space] <=> H+ [cytosol] + myo-inositol [cytosol]
   Genes: Rothia_mucilaginosa_NUM_Rm6536__.RAST.CDS.671

67. isethionate transport via ABC system
   ATP [cytosol] + H2O [cytosol] + Isethionic acid [extracellular space] => ADP [cytosol] + H+ [cytosol] + Isethionic acid [cytosol] + phosphate [cytosol]
   Genes: Rothia_mucilaginosa_NUM_Rm6536__.RAST.CDS.608 and Rothia_mucilaginosa_NUM_Rm6536__.RAST.CDS.609 and Rothia_mucilaginosa_NUM_Rm6536__.RAST.CDS.610

68. L-cysteate transport via ABC system
   L-cysteate(1-) [extracellular space] + ATP [cytosol] + H2O [cytosol] => L-cysteate(1-) [cytosol] + ADP [cytosol] + H+ [cytosol] + phosphate [cytosol]
   Genes: Rothia_mucilaginosa_NUM_Rm6536__.RAST.CDS.610 and Rothia_mucilaginosa_NUM_Rm6536__.RAST.CDS.609 and Rothia_mucilaginosa_NUM_Rm6536__.RAST.CDS.608

69. L-Lactate Reversible Transport via Proton Symport
   H+ [extracellular space] + L-lactate [extracellular space] <=> H+ [cytosol] + L-lactate [cytosol]
   Genes: Rothia_mucilaginosa_NUM_Rm6536__.RAST.CDS.224 or Rothia_mucilaginosa_NUM_Rm6536__.RAST.CDS.223 or Rothia_mucilaginosa_NUM_Rm6536__.RAST.CDS.1042

70. maltose transport via ABC system, EC 3.6.3.19
   ATP [cytosol] + H2O [cytosol] + Maltose [extracellular space] => ADP [cytosol] + H+ [cytosol] + Maltose [cytosol] + phosphate [cytosol]

71. maltose transport via PEP:Pyr PTS
   Maltose [extracellular space] + Phosphoenolpyruvate [cytosol] => Maltose 6-phosphate [cytosol] + Pyruvate [cytosol]
   Genes: Rothia_mucilaginosa_NUM_Rm6536__.RAST.CDS.1252 and Rothia_mucilaginosa_NUM_Rm6536__.RAST.CDS.1252 and unknown gene and Rothia_mucilaginosa_NUM_Rm6536__.RAST.CDS.978

72. mannose transport via ABC transporter
   ATP [cytosol] + H2O [cytosol] + D-Mannose [extracellular space] => ADP [cytosol] + H+ [cytosol] + D-Mannose [cytosol] + phosphate [cytosol]

73. D-mannose transport via PEP:Pyr PTS
   D-Mannose [extracellular space] + Phosphoenolpyruvate [cytosol] => D-Mannose 6-phosphate [cytosol] + Pyruvate [cytosol]
   Genes: Rothia_mucilaginosa_NUM_Rm6536__.RAST.CDS.793 or (Rothia_mucilaginosa_NUM_Rm6536__.RAST.CDS.978 and unknown genes and Rothia_mucilaginosa_NUM_Rm6536__.RAST.CDS.795 and Rothia_mucilaginosa_NUM_Rm6536__.RAST.CDS.794)

74. L-methionyl-L-alanine transport via ABC system
   ATP [cytosol] + H2O [cytosol] + L-methionyl-L-alanine [extracellular space] => ADP [cytosol] + H+ [cytosol] + L-methionyl-L-alanine [cytosol] + phosphate [cytosol]
   Genes: Rothia_mucilaginosa_NUM_Rm6536__.RAST.CDS.581 or Rothia_mucilaginosa_NUM_Rm6536__.RAST.CDS.580 or Rothia_mucilaginosa_NUM_Rm6536__.RAST.CDS.579

75. D-methionine transport via ABC system
   ATP [cytosol] + H2O [cytosol] + D-Methionine [extracellular space] => ADP [cytosol] + H+ [cytosol] + D-Methionine [cytosol] + phosphate [cytosol]
   Genes: unknown gene and Rothia_mucilaginosa_NUM_Rm6536__.RAST.CDS.966 and Rothia_mucilaginosa_NUM_Rm6536__.RAST.CDS.968

76. L-methionine S-oxide transport via ABC system
   ATP [cytosol] + H2O [cytosol] + L-Methionine Sulfoxide [extracellular space] => ADP [cytosol] + H+ [cytosol] + L-Methionine Sulfoxide [cytosol] + phosphate [cytosol]
   Genes: Rothia_mucilaginosa_NUM_Rm6536__.RAST.CDS.966 and unknown gene and Rothia_mucilaginosa_NUM_Rm6536__.RAST.CDS.968

77. L-methionine R-oxide transport via ABC system
   ATP [cytosol] + H2O [cytosol] + L-methionine-R-sulfoxide [extracellular space] => ADP [cytosol] + H+ [cytosol] + L-methionine-R-sulfoxide [cytosol] + phosphate [cytosol]
   Genes: unknown gene and Rothia_mucilaginosa_NUM_Rm6536__.RAST.CDS.966 and Rothia_mucilaginosa_NUM_Rm6536__.RAST.CDS.968

78. L-methionine transport via ABC system
   ATP [cytosol] + H2O [cytosol] + L-methionine [extracellular space] => ADP [cytosol] + H+ [cytosol] + L-methionine [cytosol] + phosphate [cytosol]
   Genes: unknown gene and Rothia_mucilaginosa_NUM_Rm6536__.RAST.CDS.966 and Rothia_mucilaginosa_NUM_Rm6536__.RAST.CDS.968

79. Menaquinone secretion (menaquinone 7)
   Menaquinone 7 [extracellular space] => Menaquinone 7 [cytosol]

80. mannitol transport via PEP:Pyr PTS
   D-Mannitol [extracellular space] + Phosphoenolpyruvate [cytosol] => D-Mannitol 1-phosphate [cytosol] + Pyruvate [cytosol]
   Genes: unknown gene and Rothia_mucilaginosa_NUM_Rm6536__.RAST.CDS.978 and unknown genes

81. manganese transport via ABC system, EC 3.6.3.35
   ATP [cytosol] + H2O [cytosol] + Mn2+ [extracellular space] => ADP [cytosol] + H+ [cytosol] + Mn2+ [cytosol] + phosphate [cytosol]
   Genes: unknown gene and Rothia_mucilaginosa_NUM_Rm6536__.RAST.CDS.881 and (Rothia_mucilaginosa_NUM_Rm6536__.RAST.CDS.882 or Rothia_mucilaginosa_NUM_Rm6536__.RAST.CDS.711) and Rothia_mucilaginosa_NUM_Rm6536__.RAST.CDS.880

82. MOPS transport via ABC system
   ATP [cytosol] + H2O [cytosol] + 3-(n-Morpholino)Propanesulfonic Acid [extracellular space] => ADP [cytosol] + H+ [cytosol] + 3-(n-Morpholino)Propanesulfonic Acid [cytosol] + phosphate [cytosol]
   Genes: Rothia_mucilaginosa_NUM_Rm6536__.RAST.CDS.608 and Rothia_mucilaginosa_NUM_Rm6536__.RAST.CDS.610 and Rothia_mucilaginosa_NUM_Rm6536__.RAST.CDS.609

83. methanesulfonate transport via ABC system (periplasm)
   ATP [cytosol] + H2O [cytosol] + methanesulfonate [extracellular space] => ADP [cytosol] + H+ [cytosol] + methanesulfonate [cytosol] + phosphate [cytosol]
   Genes: Rothia_mucilaginosa_NUM_Rm6536__.RAST.CDS.610 and Rothia_mucilaginosa_NUM_Rm6536__.RAST.CDS.609 and Rothia_mucilaginosa_NUM_Rm6536__.RAST.CDS.608

84. Nicotinic acid transport by proton symport reversible
   H+ [cytosol] + Nicotinate [cytosol] <=> H+ [extracellular space] + Nicotinate [extracellular space]

85. Sodium Proton Antiporter (H:Na Is 1:1)
   H+ [extracellular space] + Sodium [cytosol] <=> H+ [cytosol] + Sodium [extracellular space]
   Genes: Rothia_mucilaginosa_NUM_Rm6536__.RAST.CDS.723 or (Rothia_mucilaginosa_NUM_Rm6536__.RAST.CDS.788 or Rothia_mucilaginosa_NUM_Rm6536__.RAST.CDS.1047 or Rothia_mucilaginosa_NUM_Rm6536__.RAST.CDS.652) or ((Rothia_mucilaginosa_NUM_Rm6536__.RAST.CDS.788 or Rothia_mucilaginosa_NUM_Rm6536__.RAST.CDS.1047 or Rothia_mucilaginosa_NUM_Rm6536__.RAST.CDS.652) and unknown gene)

86. Transport of Ammonium ion, EC 3.2.1.18
   Ammonium [extracellular space] <=> Ammonium [cytosol]

87. nitrite transport in via proton symport, reversible
   H+ [extracellular space] + Nitrite [extracellular space] <=> H+ [cytosol] + Nitrite [cytosol]
   Genes: Rothia_mucilaginosa_NUM_Rm6536__.RAST.CDS.1174

88. nitrate transport in via proton symport
   H+ [extracellular space] + Nitrate [extracellular space] => H+ [cytosol] + Nitrate [cytosol]
   Genes: Rothia_mucilaginosa_NUM_Rm6536__.RAST.CDS.1174

89. O2 transport in via diffusion
   O2 [extracellular space] => O2 [cytosol]

90. Octadecanoate transport via proton symport
   H+ [extracellular space] + octadecanoate (n-C18:0) [extracellular space] => H+ [cytosol] + octadecanoate (n-C18:0) [cytosol]

91. Lead (Pb+2) ABC transporter
   ATP [cytosol] + H2O [cytosol] + Lead [cytosol] => ADP [cytosol] + H+ [cytosol] + Lead [extracellular space] + phosphate [cytosol]
   Genes: Rothia_mucilaginosa_NUM_Rm6536__.RAST.CDS.851

92. Transport of Orthophosphate, EC 3.2.1.18
   H+ [extracellular space] + phosphate [extracellular space] <=> H+ [cytosol] + phosphate [cytosol]
   Genes: Rothia_mucilaginosa_NUM_Rm6536__.RAST.CDS.920 or Rothia_mucilaginosa_NUM_Rm6536__.RAST.CDS.774

93. Pantothenate transport via ECF transporter
   ATP [cytosol] + H2O [cytosol] + (R)-Pantothenate [extracellular space] => ADP [cytosol] + H+ [cytosol] + phosphate [cytosol] + (R)-Pantothenate [cytosol]

94. Diphosphate export via proton symport
   H+ [cytosol] + Diphosphate [cytosol] => H+ [extracellular space] + Diphosphate [extracellular space]
   Genes: Rothia_mucilaginosa_NUM_Rm6536__.RAST.CDS.774 or Rothia_mucilaginosa_NUM_Rm6536__.RAST.CDS.920

95. L-proline transport via ABC system
   ATP [cytosol] + H2O [cytosol] + L-proline [extracellular space] => ADP [cytosol] + H+ [cytosol] + phosphate [cytosol] + L-proline [cytosol]
   Genes: Rothia_mucilaginosa_NUM_Rm6536__.RAST.CDS.595 or (Rothia_mucilaginosa_NUM_Rm6536__.RAST.CDS.1264 or Rothia_mucilaginosa_NUM_Rm6536__.RAST.CDS.592)

96. proline transporter
   Sodium [extracellular space] + L-proline [extracellular space] <=> Sodium [cytosol] + L-proline [cytosol]
   Genes: Rothia_mucilaginosa_NUM_Rm6536__.RAST.CDS.1098

97. riboflavin transport in via proton symport reversible
   H+ [extracellular space] + Riboflavin [extracellular space] <=> H+ [cytosol] + Riboflavin [cytosol]

98. salicin transport via PEP:Pyr PTS
   Phosphoenolpyruvate [cytosol] + Salicin [extracellular space] => Pyruvate [cytosol] + Salicin 6-phosphate [cytosol]
   Genes: unknown genes and Rothia_mucilaginosa_NUM_Rm6536__.RAST.CDS.978

99. D sorbitol transport via PEPPyr PTS
   Phosphoenolpyruvate [cytosol] + D-glucitol [extracellular space] => Pyruvate [cytosol] + D-Sorbitol 6-phosphate [cytosol]
   Genes: unknown genes and Rothia_mucilaginosa_NUM_Rm6536__.RAST.CDS.978 and unknown gene

100. L-serine reversible transport via proton symport
   H+ [extracellular space] + L-serine [extracellular space] <=> H+ [cytosol] + L-serine [cytosol]
   Genes: Rothia_mucilaginosa_NUM_Rm6536__.RAST.CDS.467 or Rothia_mucilaginosa_NUM_Rm6536__.RAST.CDS.468

101. sulfate transport in via proton symport
   H+ [extracellular space] + sulfate [extracellular space] <=> H+ [cytosol] + sulfate [cytosol]

102. spermidine transport via ABC system, EC 3.6.3.31
   ATP [cytosol] + H2O [cytosol] + Spermidine [extracellular space] => ADP [cytosol] + H+ [cytosol] + phosphate [cytosol] + Spermidine [cytosol]

103. succinate transport via proton symport
   H+ [extracellular space] + Succinate [extracellular space] <=> H+ [cytosol] + Succinate [cytosol]

104. sucrose transport via PEP:Pyr PTS, EC 2.7.1.69
   Phosphoenolpyruvate [cytosol] + Sucrose [extracellular space] => Pyruvate [cytosol] + Sucrose 6-phosphate [cytosol]
   Genes: unknown gene and Rothia_mucilaginosa_NUM_Rm6536__.RAST.CDS.978 and Rothia_mucilaginosa_NUM_Rm6536__.RAST.CDS.1156 and Rothia_mucilaginosa_NUM_Rm6536__.RAST.CDS.1156

105. sulfoacetate transport via ABC system
   ATP [cytosol] + H2O [cytosol] + sulfoacetate [extracellular space] => ADP [cytosol] + H+ [cytosol] + phosphate [cytosol] + sulfoacetate [cytosol]
   Genes: Rothia_mucilaginosa_NUM_Rm6536__.RAST.CDS.610 and Rothia_mucilaginosa_NUM_Rm6536__.RAST.CDS.609 and Rothia_mucilaginosa_NUM_Rm6536__.RAST.CDS.608

106. taurine transport via ABC system, EC 3.6.3.36
   ATP [cytosol] + H2O [cytosol] + Taurine [extracellular space] => ADP [cytosol] + H+ [cytosol] + phosphate [cytosol] + Taurine [cytosol]
   Genes: Rothia_mucilaginosa_NUM_Rm6536__.RAST.CDS.608 and Rothia_mucilaginosa_NUM_Rm6536__.RAST.CDS.609 and Rothia_mucilaginosa_NUM_Rm6536__.RAST.CDS.610

107. thiamine transport via ABC system
   ATP [cytosol] + H2O [cytosol] + Thiamin [extracellular space] => ADP [cytosol] + H+ [cytosol] + phosphate [cytosol] + Thiamin [cytosol]
   Genes: Rothia_mucilaginosa_NUM_Rm6536__.RAST.CDS.488 and Rothia_mucilaginosa_NUM_Rm6536__.RAST.CDS.489 and unknown gene

108. trehalose transport via PEP:Pyr PTS, EC 2.7.1.69
   Phosphoenolpyruvate [cytosol] + Trehalose [extracellular space] => Pyruvate [cytosol] + alpha,alpha-Trehalose 6-phosphate [cytosol]
   Genes: unknown genes and Rothia_mucilaginosa_NUM_Rm6536__.RAST.CDS.978

109. L-tyrosine reversible transport via proton symport
   H+ [extracellular space] + L-tyrosine [extracellular space] <=> H+ [cytosol] + L-tyrosine [cytosol]

110. Major Facilitator (Mfs) Tcdb:2.A.18.6.3
   L-glutamate [extracellular space] + Sodium [extracellular space] => L-glutamate [cytosol] + Sodium [cytosol]
   Genes: Rothia_mucilaginosa_NUM_Rm6536__.RAST.CDS.10 or Rothia_mucilaginosa_NUM_Rm6536__.RAST.CDS.353

111. Major Facilitator(MFS) TCDB:2.A.1.14.6
   Chloride [extracellular space] <=> Chloride [cytosol]
   Genes: Rothia_mucilaginosa_NUM_Rm6536__.RAST.CDS.1084

112. Copper transport via ABC system, EC 3.6.3.4
   ATP [cytosol] + Cu2+ [extracellular space] + H2O [cytosol] => ADP [cytosol] + Cu2+ [cytosol] + H+ [cytosol] + phosphate [cytosol]
   Genes: Rothia_mucilaginosa_NUM_Rm6536__.RAST.CDS.851

113. Copper export via ATPase, EC 3.6.3, 3.6.3.4
   ATP [cytosol] + Cu2+ [cytosol] + H2O [cytosol] => ADP [cytosol] + Cu2+ [extracellular space] + H+ [cytosol] + phosphate [cytosol]
   Genes: Rothia_mucilaginosa_NUM_Rm6536__.RAST.CDS.851

114. L-lysine transport via ABC system, EC 3.6.3.21
   ATP [cytosol] + H2O [cytosol] + L-lysine [extracellular space] => ADP [cytosol] + H+ [cytosol] + L-lysine [cytosol] + phosphate [cytosol]
   Genes: Rothia_mucilaginosa_NUM_Rm6536__.RAST.CDS.628 or Rothia_mucilaginosa_NUM_Rm6536__.RAST.CDS.627

115. L-lysine reversible transport via proton symport
   H+ [extracellular space] + L-lysine [extracellular space] <=> H+ [cytosol] + L-lysine [cytosol]
   Genes: Rothia_mucilaginosa_NUM_Rm6536__.RAST.CDS.1289

116. L-lysine transport out via proton antiport (cytoplasm to extracellular)
   H+ [extracellular space] + L-lysine [cytosol] => H+ [cytosol] + L-lysine [extracellular space]
   Genes: Rothia_mucilaginosa_NUM_Rm6536__.RAST.CDS.741

117. magnesium transport via ABC system, EC 3.6.3.2
   ATP [cytosol] + H2O [cytosol] + magnesium [extracellular space] => ADP [cytosol] + H+ [cytosol] + magnesium [cytosol] + phosphate [cytosol]

118. magnesium transport in/out via permease (no H+)
   magnesium [cytosol] <=> magnesium [extracellular space]
   Genes: Rothia_mucilaginosa_NUM_Rm6536__.RAST.CDS.641

119. ornithine transport via ABC system, EC 3.6.3.21
   ATP [cytosol] + H2O [cytosol] + Ornithine [extracellular space] => ADP [cytosol] + H+ [cytosol] + Ornithine [cytosol] + phosphate [cytosol]
   Genes: Rothia_mucilaginosa_NUM_Rm6536__.RAST.CDS.627 or Rothia_mucilaginosa_NUM_Rm6536__.RAST.CDS.628

120. Y+Lat2 Utilized Transport
   L-arginine [extracellular space] + Ornithine [cytosol] <=> L-arginine [cytosol] + Ornithine [extracellular space]
   Genes: Rothia_mucilaginosa_NUM_Rm6536__.RAST.CDS.1280

Subsystem: Transport, extracellular